Arginine and proline metabolism in an organism or community that the file does not name
Subsystem of CP070982 (sDiegoMart/coralme), a genome-scale metabolic model of an organism or community that the file does not name. It holds 32 reactions and 36 genes.
The model file names no subsystems; reactions are grouped by the subsystem or pathway that their identifiers have in BiGG, VMH, KEGG or MetaCyc, so a group may be only a fragment of its pathway.

reaction | equation | compartment | EC | gene rule | PMID
ACODA: Acetylornithine deacetylase | H2O + N2-Acetyl-L-ornithine → Acetate + Ornithine | cytosol | 3.5.1.14, 3.5.1.16, 2.3.1.1, 2.3.1.35 | G_PA14_68770 or G_PA14_57210 | -
OCBT: Ornithine carbamoyltransferase | Ornithine + Carbamoyl phosphate ⇌ Phosphate + H+ + L-Citrulline | cytosol | 2.1.3.3 | G_PA14_18610 and G_PA14_68340 | -
ARGSS: Argininosuccinate synthase | ATP + L-Aspartate + L-Citrulline → H+ + AMP + Diphosphate + N(omega)-(L-Arginino)succinate | cytosol | 6.3.4.5 | G_PA14_18740 | -
ARGSL: Argininosuccinate lyase | N(omega)-(L-Arginino)succinate ⇌ Fumarate + L-Arginine | cytosol | 4.3.2.1 | G_PA14_69500 | -
ARGDC: Arginine decarboxylase | H+ + L-Arginine → CO2 + Agmatine | cytosol | 4.1.1.19 | G_PA14_63990 or G_PA14_41020 | -
ARUH: L Arginine pyruvate transaminase | Pyruvate + L-Arginine ⇌ L-Alanine + 2-Oxoarginine | cytosol | 2.6.1.84 | G_PA14_65770 | -
AST: Arginine succinyltransferase | Succinyl-CoA + L-Arginine → H+ + Coenzyme A + N2-Succinyl-L-arginine | cytosol | 2.3.1.109 | G_PA14_52690 and G_PA14_52700 | -
SADH: Succinylarginine dihydrolase | 2 H2O + 2 H+ + N2-Succinyl-L-arginine → 2 Ammonium + CO2 + N2-Succinyl-L-ornithine | cytosol | 3.5.3.23 | G_PA14_52660 | -
SOTA: Succinylornithine transaminase | 2-Oxoglutarate + N2-Succinyl-L-ornithine → L-Glutamate + N2-Succinyl-L-glutamate 5-semialdehyde | cytosol | 2.6.1.81, 2.6.1.11, 2.6.1.17 | G_PA14_52720 | -
ACGS: N-acetylglutamate synthase | L-Glutamate + Acetyl-CoA → H+ + Coenzyme A + N-Acetyl-L-glutamate | cytosol | 2.3.1.1, 2.3.1.35 | G_PA14_68740 or G_PA14_57210 | -
ACGK: Acetylglutamate kinase | ATP + N-Acetyl-L-glutamate → ADP + N-Acetyl-L-glutamyl 5-phosphate | cytosol | 2.7.2.8 | G_PA14_70280 | -
AGPR: N-acetyl-g-glutamyl-phosphate reductase | Phosphate + Nicotinamide adenine dinucleotide phosphate + N-Acetyl-L-glutamate 5-semialdehyde ⇌ H+ + Nicotinamide adenine dinucleotide phosphate - reduced + N-Acetyl-L-glutamyl 5-phosphate | cytosol | 1.2.1.38 | G_PA14_08480 | -
ACOTA: Acetylornithine transaminase | 2-Oxoglutarate + N2-Acetyl-L-ornithine ⇌ L-Glutamate + N-Acetyl-L-glutamate 5-semialdehyde | cytosol | 2.6.1.11, 2.6.1.17 | G_PA14_52720 | -
NACODA: N-acetylornithine deacetylase | H2O + N-Acetyl-L-glutamate 5-semialdehyde → Acetate + L-Glutamate 5-semialdehyde | cytosol | 3.5.1.16 | G_PA14_68770 or G_PA14_71180 | -
G5SADs: L-glutamate 5-semialdehyde dehydratase (spontaneous) | L-Glutamate 5-semialdehyde → H2O + H+ + 1-Pyrroline-5-carboxylate | cytosol | - | G_PA_s0001 | -
P5CR: Pyrroline-5-carboxylate reductase | 2 H+ + Nicotinamide adenine dinucleotide phosphate - reduced + 1-Pyrroline-5-carboxylate → Nicotinamide adenine dinucleotide phosphate + L-Proline | cytosol | 1.5.1.2 | G_PA14_05150 | -
GLU5K: Glutamate 5-kinase | ATP + L-Glutamate → ADP + L-Glutamate 5-phosphate | cytosol | 2.7.2.11 | G_PA14_60420 | -
G5SD: Glutamate-5-semialdehyde dehydrogenase | H+ + Nicotinamide adenine dinucleotide phosphate - reduced + L-Glutamate 5-phosphate → Phosphate + Nicotinamide adenine dinucleotide phosphate + L-Glutamate 5-semialdehyde | cytosol | 1.2.1.41 | G_PA14_12010 | -
UNK3: 2-keto-4-methylthiobutyrate transamination | L-Glutamate + 2-keto-4-methylthiobutyrate → 2-Oxoglutarate + L-Methionine | cytosol | 2.6.1.5, 2.6.1.57, 2.6.1.- | G_PA14_14940 | -
ABTA: 4-aminobutyrate transaminase | 2-Oxoglutarate + 4-Aminobutanoate → L-Glutamate + Succinic semialdehyde | cytosol | 2.6.1.19, 2.6.1.22 | G_PA14_03450 | -
SSALy: Succinate-semialdehyde dehydrogenase (NADP) | H2O + Nicotinamide adenine dinucleotide phosphate + Succinic semialdehyde → 2 H+ + Nicotinamide adenine dinucleotide phosphate - reduced + Succinate | cytosol | 1.2.1.16, 1.2.1.79, 1.2.1.20 | G_PA14_03430 | -
PTRCTA: Putrescine Transaminase | 2-Oxoglutarate + Putrescine → L-Glutamate + 4-Aminobutanal | cytosol | 2.6.1.29, 2.6.1.82, 2.6.1.- | G_PA14_03900 | -
ABUTD: Aminobutyraldehyde dehydrogenase | H2O + Nicotinamide adenine dinucleotide + 4-Aminobutanal → 2 H+ + Nicotinamide adenine dinucleotide - reduced + 4-Aminobutanoate | cytosol | 1.2.1.-, 1.2.1.19, 1.2.1.3, 1.2.1.54 | G_PA14_70140 or G_PA14_35880 | -
SGSAD: Succinylglutamic semialdehyde dehydrogenase | H2O + Nicotinamide adenine dinucleotide + N2-Succinyl-L-glutamate 5-semialdehyde → 2 H+ + Nicotinamide adenine dinucleotide - reduced + N2-Succinyl-L-glutamate | cytosol | 1.2.1.71 | G_PA14_52670 | -
SGDS: Succinylglutamate desuccinylase | H2O + N2-Succinyl-L-glutamate → L-Glutamate + Succinate | cytosol | 3.5.1.96 | G_PA14_52630 | -
rxn00394: L-Arginine amidinohydrolase | H2O + L-Arginine → Ornithine + Urea | cytosol | 3.5.3.17, 3.5.3.8, 3.5.3.7 | G_PA14_46070 | -
ORNDC: Ornithine Decarboxylase | H+ + Ornithine → CO2 + Putrescine | cytosol | 4.1.1.17 | G_PA14_58630 | -
AMPTASEPG: Aminopeptidase (pro-gly) | H2O + L-Prolinylglycine → Glycine + L-Proline | cytosol | 3.4.11.1, 3.4.11.2 | G_PA14_14470 or G_PA14_24270 | -
GDBTALDH: 4 Guanidinobutanoate | H2O + Nicotinamide adenine dinucleotide + 4-Guanidinobutanal → 2 H+ + Nicotinamide adenine dinucleotide - reduced + 4 Guanidinobutanoate | cytosol | 1.2.1.54, 1.2.1.- | G_PA14_70140 | -
GUDBUTNAH: 4-Guanidinobutanoate amidinohydrolase | H2O + 4 Guanidinobutanoate → 4-Aminobutanoate + Urea | cytosol | 3.5.3.7 | G_PA14_46070 | -
MTRI: 5-methylthioribose-1-phosphate isomerase | 5-Methylthio-5-deoxy-D-ribose 1-phosphate ⇌ 5-Methylthio-5-deoxy-D-ribulose 1-phosphate | cytosol | 5.3.1.23 | G_PA14_23250 | -
CBPS: Carbamoyl-phosphate synthase (glutamine-hydrolysing) | 2 ATP + H2O + Bicarbonate + L-Glutamine → 2 ADP + L-Glutamate + Phosphate + 2 H+ + Carbamoyl phosphate | cytosol | 6.3.5.5 | G_PA14_62910 and G_PA14_62930 | -